One subsystem of BC07LN_41 (blhansen/GEM_method_review), a genome-scale metabolic model of an organism or community that the file does not name: 3 reactions and 5 genes.
The model file names no subsystems; reactions are grouped by the subsystem or pathway that their identifiers have in BiGG, VMH, KEGG or MetaCyc, so a group may be only a fragment of its pathway.

- (5Z,9E,14Z)-(8xi,11R,12S)-11,12-epoxy-8-hydroxyicosa-5,9,14-trienoate + glutathionate(1-) <=> hepoxilin A3-C in the mitochondrion. RE3521, encoded by HGNC:16906 or HGNC:4643 or HGNC:7061.
- (5Z,9E,14Z)-(8xi,11R,12S)-11,12-epoxy-8-hydroxyicosa-5,9,14-trienoate + glutathionate(1-) <=> hepoxilin A3-C in the endoplasmic reticulum. RE3521, encoded by HGNC:7061 or HGNC:7063 or HGNC:7064.
- (5Z,9E,14Z)-(8xi,11R,12S)-11,12-epoxy-8-hydroxyicosa-5,9,14-trienoate + glutathionate(1-) <=> hepoxilin A3-C in the peroxisome. RE3521, encoded by HGNC:16906.

Subsystem: Arachidonic acid metabolism